Nitrotoluene degradation in Salinibacter ruber (strain M8)
Subsystem of Path2Models BMID000000140285, a genome-scale metabolic model of Salinibacter ruber (strain M8). It holds 3 reactions and 1 gene.
The model assigns no subsystems; reactions are grouped by the KEGG pathway of their KEGG reaction, so a group may be only a fragment of its pathway. Arrows are two-way because the pipeline did not curate directions.

- H2O + 2-hydroxylamino-4,6-dinitrotoluene + 2 NAD(+) <-> 2 H(+) + 2 NADH(2-) + 2,4,6-trinitrotoluene in the intracellular. R08042 (EC 1.-.-.-), encoded by SRM_01890. KEGG R08042.
- 2 H(+) + 2 NADH(2-) + 2,4,6-trinitrotoluene <-> 4-hydroxylamino-2,6-dinitrotoluene + H2O + 2 NAD(+) in the intracellular. R08017 (EC 1.-.-.-), encoded by SRM_01890. KEGG R08017.
- 2 H(+) + 2,4,6-trinitrotoluene + 2 NADPH <-> 4-hydroxylamino-2,6-dinitrotoluene + H2O + 2 NADP(+) in the intracellular. R08014 (EC 1.-.-.-, 1.7.1.-), encoded by SRM_01890. KEGG R08014.